Drug metabolism - other enzymes - Mycobacterium intracellulare subsp. chimaera
KEGG pathway mchi00983
Organism: Mycobacterium intracellulare subsp. chimaera (Prokaryotes > Bacteria > Actinomycetota > Mycobacterium)
Projected from a reference pathway through KEGG orthologs, so not all of it need apply to this organism.
Class: Metabolism > Xenobiotics biodegradation and metabolism

Reactions:
* 5'-Deoxy-5-fluorocytidine => Doxifluridine (JP19/INN). 5'-Deoxy-5-fluorocytidine + H2O <=> 5'-Deoxy-5-fluorouridine + Ammonia (R08221, EC 3.5.4.5). Catalysed by cytidine deaminase: AN480_21840.
* 5-Fluorodeoxyuridine diphosphate => 5-Fluorodeoxyuridine triphosphate. ATP + 5-Fluorodeoxyuridine diphosphate <=> ADP + 5-Fluorodeoxyuridine triphosphate (R11895, EC 2.7.4.6). Catalysed by nucleoside-diphosphate kinase: AN480_08800.
* 5-Fluorodeoxyuridine triphosphate => 5-Fluorodeoxyuridine monophosphate. 5-Fluorodeoxyuridine triphosphate + H2O <=> 5-Fluorodeoxyuridine monophosphate + Diphosphate (R11896, EC 3.6.1.23). Catalysed by dUTP diphosphatase: AN480_18130.
* 5-Fluorouridine diphosphate => 5-Fluorouridine triphosphate. ATP + 5-Fluorouridine diphosphate <=> ADP + 5-Fluorouridine triphosphate (R11894, EC 2.7.4.6). Catalysed by nucleoside-diphosphate kinase: AN480_08800.
* 6-Methylmercaptopurine => 6-Methylthiopurine 5'-monophosphate ribonucleotide. 6-Methylmercaptopurine + 5-Phospho-alpha-D-ribose 1-diphosphate <=> 6-Methylthiopurine 5'-monophosphate ribonucleotide + Diphosphate (R08238, EC 2.4.2.8). Catalysed by hypoxanthine phosphoribosyltransferase: AN480_02225.
* Mercaptopurine (INN) => 6-Thioinosine-5'-monophosphate. 6-Mercaptopurine + 5-Phospho-alpha-D-ribose 1-diphosphate <=> 6-Thioinosine-5'-monophosphate + Diphosphate (R08237, EC 2.4.2.8). Catalysed by hypoxanthine phosphoribosyltransferase: AN480_02225.
* 6-Thioinosine-5'-monophosphate => 6-Thioxanthine 5'-monophosphate. 6-Thioinosine-5'-monophosphate + NAD+ + H2O <=> 6-Thioxanthine 5'-monophosphate + NADH + H+ (R08240, EC 1.1.1.205). Catalysed by IMP dehydrogenase: AN480_22175, AN480_22180.
* 6-Thioxanthine 5'-monophosphate => 6-Thioguanosine monophosphate. 6-Thioxanthine 5'-monophosphate + ATP + L-Glutamine + H2O <=> 6-Thioguanosine monophosphate + AMP + Diphosphate + L-Glutamate (R08244, EC 6.3.5.2). Catalysed by GMP synthase (glutamine-hydrolysing): AN480_22140.
* 6-Mercaptopurine ribonucleoside triphosphate => 6-Thioinosine-5'-monophosphate. 6-Mercaptopurine ribonucleoside triphosphate + H2O <=> 6-Thioinosine-5'-monophosphate + Diphosphate (R08243, EC 3.6.1.66). Catalysed by XTP/dITP diphosphohydrolase: AN480_07995.
* Tioguanine (INN) => 6-Thioguanosine monophosphate. Thioguanine + 5-Phospho-alpha-D-ribose 1-diphosphate <=> 6-Thioguanosine monophosphate + Diphosphate (R08245, EC 2.4.2.8). Catalysed by hypoxanthine phosphoribosyltransferase: AN480_02225.
* Isoniazid (JP19/USP/INN) => N-Acetylisoniazid. Acetyl-CoA + Isoniazid <=> CoA + N-Acetylisoniazid (R08248, EC 2.3.1.5). Catalysed by arylamine N-acetyltransferase: AN480_02515.
* Acetylhydrazine => N,N'-Diacetylhydrazine. Acetyl-CoA + Acetylhydrazine <=> CoA + N,N'-Diacetylhydrazine (R08250, EC 2.3.1.5). Catalysed by arylamine N-acetyltransferase: AN480_02515.
* Hydrazine => Acetylhydrazine. Acetyl-CoA + Hydrazine <=> CoA + Acetylhydrazine (R11902, EC 2.3.1.5). Catalysed by arylamine N-acetyltransferase: AN480_02515.
* Isoniazid (JP19/USP/INN) => Isonicotinoyl radical. Isoniazid + Hydrogen peroxide <=> Isonicotinoyl radical + Diimine + 2 H2O (R11906, EC 1.11.1.21). Catalysed by catalase-peroxidase: AN480_13555.
